L-tryptophan biosynthesis in an organism or community that the file does not name
Subsystem of bin_026 (David-Lee86/min-com-choc), a genome-scale metabolic model of an organism or community that the file does not name. It holds 6 reactions and 17 genes.

1. anthranilate synthase
   chorismate + L-glutamine -> H+ + anthranilate + L-glutamate + pyruvate  (cytosol)
   Genes: (bin_026_contig166_504_695_-) or (bin_026_contig291_16820_17116_-) or (bin_026_contig291_15403_16212_-) or (bin_026_contig291_14826_15206_-) or (bin_026_contig167_768_1901_-) or (bin_026_contig166_307_447_-) or (bin_026_contig302_21867_22025_-) or (bin_026_contig166_2_217_-) or (bin_026_contig291_13760_14191_-) or (bin_026_contig291_16239_16823_-) or (bin_026_contig167_1945_2289_-) or (bin_026_contig167_3_173_-) or (bin_026_contig167_185_544_-) or (bin_026_contig291_14448_14762_-)

2. N-(5-Phospho-D-ribosyl)anthranilate:pyrophosphate
   anthranilate + 5-phospho-α-D-ribose 1-diphosphate -> N-(5-phosphoribosyl)-anthranilate + diphosphate  (cytosol)
   Genes: (bin_026_contig291_14826_15206_-) or (bin_026_contig291_13760_14191_-) or (bin_026_contig167_3_173_-) or (bin_026_contig167_185_544_-) or (bin_026_contig291_14448_14762_-)

3. N-(5-Phospho-beta-D-ribosyl)anthranilate ketol-isomerase
   N-(5-phosphoribosyl)-anthranilate -> 1-(2-carboxyphenylamino)-1-deoxy-D-ribulose 5-phosphate  (cytosol)
   Genes: (bin_026_contig291_12515_12643_-) or (bin_026_contig291_12727_12978_-) or (bin_026_contig291_13293_13592_-)

4. 1-(2-Carboxyphenylamino)-1-deoxy-D-ribulose-5-phosphate
   H+ + 1-(2-carboxyphenylamino)-1-deoxy-D-ribulose 5-phosphate -> (1S,2R)-1-C-(indol-3-yl)glycerol 3-phosphate + CO2 + H2O  (cytosol)
   Genes: (bin_026_contig291_12515_12643_-) or (bin_026_contig291_12727_12978_-) or (bin_026_contig291_13293_13592_-)

5. (1S,2R)-1-C-(indol-3-yl)glycerol 3-phosphate
   (1S,2R)-1-C-(indol-3-yl)glycerol 3-phosphate -> indole + D-glyceraldehyde 3-phosphate  (cytosol)

6. L-Serine hydro-lyase (adding indoleglycerol-phosphate)
   L-serine + indole -> L-tryptophan + H2O  (cytosol)

Genes: bin_026_contig291_12515_12643_-, bin_026_contig291_12727_12978_-, bin_026_contig291_13293_13592_-, bin_026_contig291_14826_15206_-, bin_026_contig291_13760_14191_-, bin_026_contig167_3_173_-, bin_026_contig167_185_544_-, bin_026_contig291_14448_14762_-, bin_026_contig166_504_695_-, bin_026_contig291_16820_17116_-, bin_026_contig291_15403_16212_-, bin_026_contig167_768_1901_-, bin_026_contig166_307_447_-, bin_026_contig302_21867_22025_-, bin_026_contig166_2_217_-, bin_026_contig291_16239_16823_-, bin_026_contig167_1945_2289_-